Nucleotide Metabolism in an organism or community that the file does not name
Subsystem of SRR9275519.asm1 (Gibbons-Lab/2021_microbiome_course_data), a genome-scale metabolic model of an organism or community that the file does not name. It holds 11 reactions and 11 genes.
The model file names no subsystems; reactions are grouped by the subsystem or pathway that their identifiers have in BiGG, VMH, KEGG or MetaCyc, so a group may be only a fragment of its pathway.

1. Adenylate kinase (Inorganic triphosphate), EC 2.7.4.3
   AMP + Inorganic triphosphate <-> ADP + Diphosphate  (cytosol)
   Genes: k141_45_188
   MetaNetX MNXR95451

2. Adenylate kinase (Inorganic triphosphate)
   AMP + Inorganic triphosphate <-> ADP + Diphosphate  (cytosol)
   Genes: k141_45_188

3. NCAIR synthetase and NCAIR mutase
   5-amino-1-(5-phospho-D-ribosyl)imidazole + ATP + Bicarbonate -> 5-amino-1-(5-phospho-D-ribosyl)imidazole-4-carboxylate + ADP + H+ + Phosphate  (cytosol)
   Genes: k141_45_14 and k141_45_15

4. Aspartate carbamoyltransferase
   L-Aspartate + Carbamoyl phosphate -> N-Carbamoyl-L-aspartate + H+ + Phosphate  (cytosol)
   Genes: k141_46_52

5. CMP deaminase, EC 3.5.4.12
   CMP + H2O + H+ -> Ammonium + UMP  (cytosol)
   Genes: k141_45_122
   MetaNetX MNXR96803

6. CTP synthase  NH3, EC 6.3.4.2
   ATP + Ammonium + UTP -> ADP + CTP + 2 H+ + Phosphate  (cytosol)
   Genes: k141_46_105
   Rhea 16597, 16598; KEGG R00571; MetaNetX MNXR96944

7. Dihydoorotic acid dehydrogenase NAD
   (S)-Dihydroorotate + NAD+ -> H+ + NADH + Orotate  (cytosol)
   Genes: k141_46_47

8. Glutamyl-tRNA synthetase
   ATP + L-Glutamate + TRNA (Glu) -> AMP + L-Glutamyl-tRNA(Glu) + Diphosphate  (cytosol)
   Genes: k141_45_353

9. 5-Methylcytosine aminohydrolase, EC 3.5.4.1
   5-Methylcytosine + H2O + H+ -> Ammonium + Thymine  (cytosol)
   Genes: k141_38_10
   Rhea 30759, 30760; KEGG R01411; MetaNetX MNXR101425

10. NAD kinase dTTP
   DTTP + NAD+ <-> DTDP + NADP+ + H+  (cytosol)
   Genes: k141_31_186

11. ITP cytidine 5'-phosphotransferase
   Cytidine + ITP -> CMP + IDP + H+  (cytosol)
   Genes: k141_24_18

Genes: k141_45_188, k141_45_14, k141_45_15, k141_46_52, k141_45_122, k141_46_105, k141_46_47, k141_45_353, k141_38_10, k141_31_186, k141_24_18